NT5024 (franciscozorrilla/melanie_screen_GEMs): Glycerolipid metabolism
Organism: an organism or community that the file does not name
3 reactions and 4 genes.
The model file names no subsystems; reactions are grouped by the subsystem or pathway that their identifiers have in BiGG, VMH, KEGG or MetaCyc, so a group may be only a fragment of its pathway.

1. Alcohol dehydrogenase  glycerol  NADP (ALCD19y), EC 1.1.1.72
   D-Glyceraldehyde + H+ + Nicotinamide adenine dinucleotide phosphate - reduced -> Glycerol + Nicotinamide adenine dinucleotide phosphate  (cytosol)
   Genes: NZ_CP089331_1_1204

2. Dihydroxyacetone kinase (DHAK), EC 2.7.1.29
   ATP + Dihydroxyacetone -> ADP + Dihydroxyacetone phosphate + H+  (cytosol)
   Genes: NZ_CP089331_1_1145 or NZ_CP089331_1_1146

3. D-Glyceraldehyde dehydrogenase (GLYALDDr), EC 1.2.1.3
   D-Glyceraldehyde + H2O + Nicotinamide adenine dinucleotide -> (R)-Glycerate + 2 H+ + Nicotinamide adenine dinucleotide - reduced  (cytosol)
   Genes: NZ_CP089331_1_2280